Citric acid cycle in Bacteroides thetaiotaomicron dnLKV9
Subsystem of AGORA2 Bacteroides thetaiotaomicron dnLKV9, a genome-scale metabolic model of Bacteroides thetaiotaomicron dnLKV9, version 2.01. It holds 18 reactions and 23 genes.

reaction | equation | compartment | EC | gene rule | PMID
ACONTa: aconitase (half-reaction A, Citrate hydro-lyase) | Citrate <=> cis-Aconitate + H2O | cytosol | 4.2.1.3 | unknown gene and (C799_RS03060 or WP_008761040.1) | -
ACONTb: aconitase (half-reaction B, Isocitrate hydro-lyase) | cis-Aconitate + H2O <=> Isocitrate | cytosol | 4.2.1.3 | unknown gene and (C799_RS03060 or WP_008761040.1) | -
ICDHy: Isocitrate Dehydrogenase (NADP) | Isocitrate + NADP+ => 2-Oxoglutarate + CO2 + NADPH | cytosol | 1.1.1.42 | 1235785.3.4263_7.peg | -
AKGDai: oxoglutarate dehydrogenase (lipoamide), irreversible | 2-Oxoglutarate + H+ + lipoamide => S-Succinyldihydrolipoamide + CO2 | cytosol | - | WP_016266919.1 | -
OOR2r: 2-oxoglutarate synthase (rev) | CO2 + Reduced ferredoxin + Succinyl-CoA <=> 2-Oxoglutarate + CoA + Oxidized ferredoxin + H+ | cytosol | 1.2.7.3 | 1235785.3.1657_14.peg or 1235785.3.1659_15.peg or 1235785.3.3264_14.peg or 1235785.3.3265_15.peg | -
OAASr: Oxaloacetate synthase, reversible | Citrate + CoA + H+ <=> Acetyl-CoA + H2O + Oxaloacetate | cytosol | 2.3.3.1, 2.3.3.3, 4.1.3.7 | 1235785.3.4264.peg | -
MDH: Malate Dehydrogenase | L-malate + NAD+ <=> H+ + NADH + Oxaloacetate | cytosol | 1.1.1.299, 1.1.1.37 | 1235785.3.4012_38.peg or 1235785.3.4820_38.peg | -
OAACLi: ITP oxaloacetate carboxy lyase adding ITP phosphoenolpyruvate forming, irreversible | ITP(3-) + Oxaloacetate => CO2 + IDP(3-) + Phosphoenolpyruvate | cytosol | - | C799_RS20350 or WP_016267211.1 | -
PPCKr: phosphoenolpyruvate carboxykinase | ATP + Oxaloacetate <=> ADP + CO2 + Phosphoenolpyruvate | cytosol | 4.1.1.49 | - | -
SUCD4: succinate dehyrdogenase | FADH2 + Ubiquinone-8 <=> FAD + Ubiquinol-8 | cytosol | 1.3.99.1 | C799_RS06800 and (FE838_RS04820 or C799_RS06805) | -
FRD2: fumarate reductase | Fumarate + Menaquinol 8 => Menaquinone 8 + Succinate | cytosol | 1.3.99.1 | 1235785.3.3485_25_32.peg or 1235785.3.3486_22.peg or 1235785.3.3487_23.peg | -
SUCDimq: succinate dehydrogenase (irreversible) (menaquinone8) | Menaquinone 8 + Succinate => Fumarate + Menaquinol 8 | cytosol | - | 1235785.3.3485_25_32.peg | -
FRD3: fumarate reductase | 2-Demethylmenaquinol 8 + Fumarate => 2-Demethylmenaquinone 8 + Succinate | cytosol | 1.3.99.1 | 1235785.3.3485_25_32.peg or 1235785.3.3486_22.peg or 1235785.3.3487_23.peg | -
SUCD1i: succinate dehydrogenase | FAD + Succinate => FADH2 + Fumarate | cytosol | - | - | -
FRD7: fumarate reductase | Fumarate + Ubiquinol-8 => Ubiquinone-8 + Succinate | cytosol | 1.3.99.1 | - | -
SUCDi: succinate dehydrogenase (irreversible) | Ubiquinone-8 + Succinate => Fumarate + Ubiquinol-8 | cytosol | 1.3.5.2 | 1235785.3.3485_25_32.peg | -
FUM: Fumarase | Fumarate + H2O <=> L-malate | cytosol | 4.2.1.2 | 1235785.3.2860_34.peg or 1235785.3.3149_36.peg | -
SUCOAS: succinyl-CoA synthetase (ADP-forming) | ATP + CoA + Succinate <=> ADP + phosphate + Succinyl-CoA | cytosol | 6.2.1.5 | 1235785.3.1041_20.peg or 1235785.3.1042_21.peg | -